Path2Models BMID000000140636: Reactions with no subsystem (part 2 of 5)
Organism: Bacteroides vulgatus (strain ATCC 8482 / DSM 1447 / NCTC 11154)
677 reactions and 638 genes.

138. MNXR20970_i, EC 4.2.1.59
   a 3R-hydroxy cis Δ9-hexadecenoyl-[acp] <=> a trans-Δ3-cis-Δ9-hexadecenoyl-[acp] + H2O  (intracellular)

139. MNXR20971_i, EC 1.3.1.10
   H(+) + a trans-Δ3-cis-Δ9-hexadecenoyl-[acp] + NADPH <=> NADP(+) + a palmitoleoyl-[acp]  (intracellular)

140. MNXR37888_i, EC 3.1.2.14
   H2O + a palmitoleoyl-[acp] <=> H(+) + holo-[acyl-carrier protein] + palmitoleate  (intracellular)

141. MNXR37315_i, EC 2.3.1.41
   a 3-oxo-cis-Δ7-tetradecenoyl-[acp] + CO(2) + holo-[acyl-carrier protein] <=> a cis-Δ5-dodecenoyl-[acp] + a malonyl-[acp]  (intracellular)
   Genes: MetaCyc_GH96_451_MONOMER

142. MNXR24132_i, EC 1.3.1.10
   H(+) + a trans-Δ3-cis-Δ5-dodecenoyl-[acp] + NADPH <=> a cis-Δ5-dodecenoyl-[acp] + NADP(+)  (intracellular)

143. MNXR62733_i, EC 1.1.1.100
   H(+) + NADPH + 3-oxo-eicosatrienoyl-CoA <=> NADP(+) + 3-hydroxy-eicosatrienoyl-CoA  (intracellular)
   Genes: MetaCyc_GH96_383_MONOMER or MetaCyc_GH96_1009_MONOMER

144. MNXR64075_i, EC 1.1.1.100
   H(+) + a cis,cis-delta11,23-3-oxo-C42:2-[acp] + NADPH <=> a cis,cis-delta11,23-3-hydroxyC42:2-[acp] + NADP(+)  (intracellular)
   Genes: MetaCyc_GH96_383_MONOMER or MetaCyc_GH96_1009_MONOMER

145. MNXR64058_i, EC 1.1.1.100
   H(+) + a cis,cis-delta5,17-3-oxo-C36:2-[acp] + NADPH <=> a cis,cis-delta5,17-3-hydroxyC36:2[acp] + NADP(+)  (intracellular)
   Genes: MetaCyc_GH96_383_MONOMER or MetaCyc_GH96_1009_MONOMER

146. MNXR64025_i, EC 1.1.1.100
   H(+) + a cis,cis-delta17,35-3-oxo-C54:2-[acp] + NADPH <=> a cis,cis-delta17,35-3-hydroxyC54:2-[acp] + NADP(+)  (intracellular)
   Genes: MetaCyc_GH96_383_MONOMER or MetaCyc_GH96_1009_MONOMER

147. MNXR64037_i, EC 1.1.1.100
   H(+) + a cis,cis-delta9,21-3-oxo-C40:2-[acp] + NADPH <=> a cis,cis-delta9,21-3-hydroxyC40:2-[acp] + NADP(+)  (intracellular)
   Genes: MetaCyc_GH96_383_MONOMER or MetaCyc_GH96_1009_MONOMER

148. MNXR64011_i, EC 1.1.1.100
   H(+) + a cis,cis-delta13,31-3-oxo-C50:2-[acp] + NADPH <=> a cis,cis-delta13,31-3-hydroxy C50:2-[acp] + NADP(+)  (intracellular)
   Genes: MetaCyc_GH96_383_MONOMER or MetaCyc_GH96_1009_MONOMER

149. MNXR64052_i, EC 1.1.1.100
   H(+) + a cis-delta7-3-oxo-C26:1-[acp] + NADPH <=> a cis-delta7-3-hydroxyC26:1-[acp] + NADP(+)  (intracellular)
   Genes: MetaCyc_GH96_383_MONOMER or MetaCyc_GH96_1009_MONOMER

150. MNXR64073_i, EC 1.1.1.100
   H(+) + a cis,cis-delta9,27-3-oxo-C46:2-[acp] + NADPH <=> a cis,cis-delta9,27-3-hydroxyC46:2-[acp] + NADP(+)  (intracellular)
   Genes: MetaCyc_GH96_383_MONOMER or MetaCyc_GH96_1009_MONOMER

151. MNXR64065_i, EC 1.1.1.100
   H(+) + a cis,cis-delta15,27-3-oxo-C46:2-[acp] + NADPH <=> a cis,cis-delta15,27-3-hydroxyC46:2-[acp] + NADP(+)  (intracellular)
   Genes: MetaCyc_GH96_383_MONOMER or MetaCyc_GH96_1009_MONOMER

152. MNXR64059_i, EC 1.1.1.100
   H(+) + a cis,cis-delta19,37-3-oxo-C56:2-[acp] + NADPH <=> a cis,cis-delta19,37-3-hydroxy-C56:2-[acp] + NADP(+)  (intracellular)
   Genes: MetaCyc_GH96_383_MONOMER or MetaCyc_GH96_1009_MONOMER

153. MNXR64051_i, EC 1.1.1.100
   H(+) + a cis-delta15-3-oxo-C34:1-[acp] + NADPH <=> a cis-delta15-3-hydroxyC34:1-[acp] + NADP(+)  (intracellular)
   Genes: MetaCyc_GH96_383_MONOMER or MetaCyc_GH96_1009_MONOMER

154. MNXR64039_i, EC 1.1.1.100
   H(+) + a cis-delta13-3-oxo-C32:1-[acp] + NADPH <=> a cis-delta13-3-hydroxyC32:1-[acp] + NADP(+)  (intracellular)
   Genes: MetaCyc_GH96_383_MONOMER or MetaCyc_GH96_1009_MONOMER

155. MNXR23888_i, EC 1.1.1.100
   H(+) + a 3-oxo-petroslinoyl-[acp] + NADPH <=> a (R)-3-hydroxypetroselinoyl-[acp] + NADP(+)  (intracellular)
   Genes: MetaCyc_GH96_383_MONOMER or MetaCyc_GH96_1009_MONOMER

156. MNXR23889_i, EC 4.2.1.-
   a petrosel-2-enoyl-[acp] + H2O <=> a (R)-3-hydroxypetroselinoyl-[acp]  (intracellular)

157. MNXR21506_i, EC 1.1.1.100
   H(+) + a 3-oxo-glutaryl-[acp] methyl ester + NADPH <=> a 3R-hydroxyglutaryl-[acp] methyl ester + NADP(+)  (intracellular)

158. MNXR21507_i, EC 4.2.1.59
   a 3R-hydroxyglutaryl-[acp] methyl ester <=> an enoylglutaryl-[acp] methyl ester + H2O  (intracellular)

159. MNXR62989_i, EC 1.1.1.100
   H(+) + NADPH + 3-oxo-docosapentaenoyl-CoA <=> NADP(+) + 3-hydroxy-docosapentaenoyl-CoA  (intracellular)
   Genes: MetaCyc_GH96_383_MONOMER or MetaCyc_GH96_1009_MONOMER

160. MNXR61944_i, EC 2.3.1.86
   H(+) + NADH(2-) + acetyl-CoA(4-) + NADPH + malonyl-CoA <=> CoA + CO(2) + acyl-CoA + NADP(+) + NAD(+)  (intracellular)
   Genes: MetaCyc_GH96_2713_MONOMER

161. MNXR22988_i, EC 6.2.1.3
   diphosphate(3-) + AMP + acyl-CoA <=> CoA + ATP + oleate  (intracellular)
   Genes: MetaCyc_GH96_9_MONOMER or MetaCyc_GH96_1481_MONOMER or MetaCyc_GH96_3019_MONOMER or MetaCyc_GH96_3860_MONOMER

162. MNXR2010_i, EC 6.2.1.3
   diphosphate(3-) + AMP + oleoyl-CoA(4-) <=> CoA + ATP + oleate  (intracellular)
   Genes: MetaCyc_GH96_9_MONOMER or MetaCyc_GH96_1481_MONOMER or MetaCyc_GH96_3019_MONOMER or MetaCyc_GH96_3860_MONOMER

163. MNXR36854_i, EC 3.1.2.14
   H2O + an oleoyl-[acp] <=> oleate + holo-[acyl-carrier protein]  (intracellular)

164. MNXR37889_i, EC 3.1.2.14
   petroselinate + holo-[acyl-carrier protein] <=> a petroselinoyl-[acp] + H2O  (intracellular)

165. MNXR37790_i
   a 3-oxo-petroslinoyl-[acp] + CO(2) + holo-[acyl-carrier protein] <=> a Δ4-hexadecenoyl-[acp] + a malonyl-[acp]  (intracellular)

166. MNXR64009_i, EC 2.3.1.41
   a cis-delta17-C36:1-[acp] + a malonyl-[acp] <=> a cis-delta19-3-oxo-C38:1-[acp] + CO(2) + holo-[acyl-carrier protein]  (intracellular)
   Genes: MetaCyc_GH96_451_MONOMER

167. MNXR64020_i, EC 2.3.1.41
   a cis-delta11-3-oxo-C30:1-[acp] + CO(2) + holo-[acyl-carrier protein] <=> a cis-delta9-C28:1-[acp] + a malonyl-[acp]  (intracellular)
   Genes: MetaCyc_GH96_451_MONOMER

168. MNXR64045_i, EC 2.3.1.41
   a cis-delta5-C24:1-[acp] + a malonyl-[acp] <=> a cis-delta7-3-oxo-C26:1-[acp] + CO(2) + holo-[acyl-carrier protein]  (intracellular)
   Genes: MetaCyc_GH96_451_MONOMER

169. MNXR37885_i, EC 2.3.1.41
   CO(2) + a 3-oxo-palmitoyl-[acp] + holo-[acyl-carrier protein] <=> a myristoyl-[acp] + a malonyl-[acp]  (intracellular)
   Genes: MetaCyc_GH96_451_MONOMER

170. MNXR63797_i, EC 2.3.1.41
   H(+) + a myristoyl-[acp] + malonyl-CoA <=> CoA + CO(2) + a 3-oxo-palmitoyl-[acp]  (intracellular)
   Genes: MetaCyc_GH96_451_MONOMER or MetaCyc_GH96_2713_MONOMER

171. MNXR23882_i, EC 1.1.1.100
   H(+) + NADPH + a 3-oxo-palmitoyl-[acp] <=> an (R)-3-hydroxypalmitoyl-[acp] + NADP(+)  (intracellular)
   Genes: MetaCyc_GH96_383_MONOMER or MetaCyc_GH96_1009_MONOMER

172. MNXR20008_i, EC 4.2.1.59
   H2O + a trans hexadecenoyl-[acp] <=> an (R)-3-hydroxypalmitoyl-[acp]  (intracellular)

173. MNXR23869_i, EC 1.3.1.39
   H(+) + NADPH + a trans oct-2-enoyl-[acp] <=> NADP(+) + an octanoyl-[acp]  (intracellular)
   Genes: MetaCyc_GH96_2713_MONOMER

174. MNXR37882_i, EC 2.3.1.41
   CO(2) + a 3-oxo-decanoyl-[acp] + holo-[acyl-carrier protein] <=> an octanoyl-[acp] + a malonyl-[acp]  (intracellular)

175. MNXR63794_i, EC 2.3.1.41
   H(+) + an octanoyl-[acp] + malonyl-CoA <=> CoA + CO(2) + a 3-oxo-decanoyl-[acp]  (intracellular)
   Genes: MetaCyc_GH96_451_MONOMER or MetaCyc_GH96_2713_MONOMER

176. MNXR23871_i, EC 1.1.1.100
   H(+) + NADPH + a 3-oxo-decanoyl-[acp] <=> NADP(+) + an (R)-3-hydroxydecanoyl-[acp]  (intracellular)
   Genes: MetaCyc_GH96_383_MONOMER or MetaCyc_GH96_1009_MONOMER

177. MNXR20342_i, EC 4.2.1.59
   H2O + a trans-Δ2-decenoyl-[acp] <=> an (R)-3-hydroxydecanoyl-[acp]  (intracellular)

178. MNXR19616_i, EC 1.1.1.100
   H(+) + NADPH + a 3-oxoacyl-[acp] <=> NADP(+) + a (3R)-3-hydroxyacyl-[acyl-carrier protein]  (intracellular)
   Genes: MetaCyc_GH96_383_MONOMER or MetaCyc_GH96_1009_MONOMER or MetaCyc_GH96_2713_MONOMER

179. MNXR19611_i, EC 4.2.1.59
   H2O + a trans-2-enoyl-[acyl-carrier protein] <=> a (3R)-3-hydroxyacyl-[acyl-carrier protein]  (intracellular)
   Genes: MetaCyc_GH96_2713_MONOMER

180. MNXR23872_i, EC 1.3.1.39
   H(+) + NADPH + a trans-Δ2-decenoyl-[acp] <=> NADP(+) + a decanoyl-[acp]  (intracellular)
   Genes: MetaCyc_GH96_2713_MONOMER

181. MNXR37883_i, EC 2.3.1.41
   CO(2) + a 3-oxo-dodecanoyl-[acp] + holo-[acyl-carrier protein] <=> a decanoyl-[acp] + a malonyl-[acp]  (intracellular)

182. MNXR23951_i, EC 1.3.1.9
   H(+) + NADH(2-) + a trans-Δ2-decenoyl-[acp] <=> a decanoyl-[acp] + NAD(+)  (intracellular)

183. MNXR63795_i, EC 2.3.1.41
   H(+) + a decanoyl-[acp] + malonyl-CoA <=> CoA + CO(2) + a 3-oxo-dodecanoyl-[acp]  (intracellular)
   Genes: MetaCyc_GH96_451_MONOMER or MetaCyc_GH96_2713_MONOMER

184. MNXR23874_i, EC 1.1.1.100
   H(+) + NADPH + a 3-oxo-dodecanoyl-[acp] <=> a (R)-3-hydroxydodecanoyl-[acp] + NADP(+)  (intracellular)
   Genes: MetaCyc_GH96_383_MONOMER or MetaCyc_GH96_1009_MONOMER

185. MNXR23875_i, EC 4.2.1.59
   H2O + a trans dodec-2-enoyl-[acp] <=> a (R)-3-hydroxydodecanoyl-[acp]  (intracellular)
   Genes: MetaCyc_GH96_2713_MONOMER

186. MNXR23862_i, EC 1.3.1.39
   H(+) + NADPH + a crotonyl-[acp] <=> NADP(+) + a butyryl-[acp]  (intracellular)
   Genes: MetaCyc_GH96_2713_MONOMER

187. MNXR37880_i, EC 2.3.1.41
   CO(2) + a 3-oxo-hexanoyl-[acp] + holo-[acyl-carrier protein] <=> a butyryl-[acp] + a malonyl-[acp]  (intracellular)

188. MNXR23948_i, EC 1.3.1.9
   H(+) + NADH(2-) + a crotonyl-[acp] <=> a butyryl-[acp] + NAD(+)  (intracellular)

189. MNXR63792_i, EC 2.3.1.41
   H(+) + a butyryl-[acp] + malonyl-CoA <=> CoA + CO(2) + a 3-oxo-hexanoyl-[acp]  (intracellular)
   Genes: MetaCyc_GH96_451_MONOMER or MetaCyc_GH96_2713_MONOMER

190. MNXR23864_i, EC 1.1.1.100
   H(+) + NADPH + a 3-oxo-hexanoyl-[acp] <=> an (R)-3-hydroxyhexanoyl-[acp] + NADP(+)  (intracellular)
   Genes: MetaCyc_GH96_383_MONOMER or MetaCyc_GH96_1009_MONOMER

191. MNXR23865_i, EC 4.2.1.59
   H2O + a trans hex-2-enoyl-[acp] <=> an (R)-3-hydroxyhexanoyl-[acp]  (intracellular)
   Genes: MetaCyc_GH96_2713_MONOMER

192. MNXR23878_i, EC 1.1.1.100
   H(+) + NADPH + a 3-oxo-myristoyl-[acp] <=> NADP(+) + an (3R)-3-hydroxymyristoyl-[acp]  (intracellular)
   Genes: MetaCyc_GH96_383_MONOMER or MetaCyc_GH96_1009_MONOMER

193. MNXR38095_i, EC 2.3.1.129
   UDP-N-acetyl-alpha-D-glucosamine(2-) + an (3R)-3-hydroxymyristoyl-[acp] <=> UDP-3-O-[(3R)-3-hydroxytetradecanoyl]-N-acetyl-alpha-D-glucosamine + holo-[acyl-carrier protein]  (intracellular)
   Genes: MetaCyc_GH96_99_MONOMER

194. MNXR64034_i, EC 2.3.1.41
   a cis-delta11-C30:1-[acp] + a malonyl-[acp] <=> a cis-delta13-3-oxo-C32:1-[acp] + CO(2) + holo-[acyl-carrier protein]  (intracellular)
   Genes: MetaCyc_GH96_451_MONOMER

195. MNXR64047_i, EC 2.3.1.41
   a cis-delta13-C32:1-[acp] + a malonyl-[acp] <=> a cis-delta15-3-oxo-C34:1-[acp] + CO(2) + holo-[acyl-carrier protein]  (intracellular)
   Genes: MetaCyc_GH96_451_MONOMER

196. MNXR64038_i, EC 2.3.1.41
   a cis-docos-3-enoyl-[acp] + a malonyl-[acp] <=> a cis-delta5-3-oxo-C24:1-[acp] + CO(2) + holo-[acyl-carrier protein]  (intracellular)
   Genes: MetaCyc_GH96_451_MONOMER

197. MNXR37881_i, EC 2.3.1.41
   CO(2) + a 3-oxo-octanoyl-[acp] + holo-[acyl-carrier protein] <=> a malonyl-[acp] + a hexanoyl-[acp]  (intracellular)

198. MNXR24531_i, EC 2.3.1.41
   CoA + CO(2) + a 3-oxo-behenoyl-[acp] <=> icosanoyl-CoA(4-) + a malonyl-[acp]  (intracellular)
   Genes: MetaCyc_GH96_1010_MONOMER or MetaCyc_GH96_1016_MONOMER or MetaCyc_GH96_1018_MONOMER or MetaCyc_GH96_1019_MONOMER or MetaCyc_GH96_1047_MONOMER or MetaCyc_GH96_451_MONOMER

199. MNXR61508_i, EC 2.3.1.41
   CO(2) + a 3-oxoacyl-[acp] + holo-[acyl-carrier protein] <=> a malonyl-[acp] + acyl-[acyl-carrier protein]  (intracellular)
   Genes: MetaCyc_GH96_451_MONOMER

200. MNXR64018_i, EC 2.3.1.41
   a cis-delta19-C38:1-[acp] + a malonyl-[acp] <=> a cis-delta21-3-oxo-C40:1-[acp] + CO(2) + holo-[acyl-carrier protein]  (intracellular)

201. MNXR64033_i, EC 2.3.1.41
   a cis-delta7-C26:1-[acp] + a malonyl-[acp] <=> a cis-delta9-3-oxo-C28:1-[acp] + CO(2) + holo-[acyl-carrier protein]  (intracellular)

202. acyl-ACP:1-acyl-sn-glycerol-3-phosphate 2-O-acyltransferase, EC 2.3.1.51
   a 1,2-diacylglycerol-3-phosphate + holo-[acyl-carrier protein] <=> 1-acyl-sn-glycerol 3-phosphate + acyl-[acyl-carrier protein]  (intracellular)
   Genes: MetaCyc_GH96_2250_MONOMER

203. MNXR63931_i, EC 2.3.1.51
   a 1,2-diacylglycerol-3-phosphate + holo-[acyl-carrier protein] <=> 1-acyl-sn-glycerol 3-phosphate + a 2,3,4-saturated fatty acyl-[acp]  (intracellular)

204. MNXR36837_i, EC 2.3.1.41
   CO(2) + a 3-oxoacyl-[acp] + holo-[acyl-carrier protein] <=> a 2,3,4-saturated fatty acyl-[acp] + a malonyl-[acp]  (intracellular)
   Genes: MetaCyc_GH96_1010_MONOMER or MetaCyc_GH96_1016_MONOMER or MetaCyc_GH96_1018_MONOMER or MetaCyc_GH96_1019_MONOMER or MetaCyc_GH96_1047_MONOMER or MetaCyc_GH96_451_MONOMER or MetaCyc_GH96_2713_MONOMER

205. MNXR20330_i, EC 1.3.1.9
   H(+) + NADH(2-) + a trans-2-enoyl-[acyl-carrier protein] <=> a 2,3,4-saturated fatty acyl-[acp] + NAD(+)  (intracellular)

206. MNXR20331_i, EC 1.3.1.10
   H(+) + a trans-2-enoyl-[acyl-carrier protein] + NADPH <=> NADP(+) + a 2,3,4-saturated fatty acyl-[acp]  (intracellular)
   Genes: MetaCyc_GH96_2713_MONOMER

207. MNXR23868_i, EC 1.1.1.100
   H(+) + NADPH + a 3-oxo-octanoyl-[acp] <=> a (R)-3-hydroxyoctanoyl-[acp] + NADP(+)  (intracellular)
   Genes: MetaCyc_GH96_383_MONOMER or MetaCyc_GH96_1009_MONOMER

208. MNXR20007_i, EC 4.2.1.59
   H2O + a trans oct-2-enoyl-[acp] <=> a (R)-3-hydroxyoctanoyl-[acp]  (intracellular)

209. MNXR22342_i, EC 1.1.1.145
   H(+) + NADPH + 3-[(3aS,4S,7aS)-7a-methyl-1,5-dioxo-octahydro-1H-inden-4-yl]propanoyl-CoA <=> 5-hydroxy-3-[(3aS,4S,5R,7aS)-7a-methyl-1,5-dioxo-octahydro-1H-inden-4-yl]propanoyl-CoA + NADP(+)  (intracellular)

210. MNXR62680_i, EC 1.3.99.-
   AH2 + (2E)-3-[(3aS,4S,5R,7aS)-5-hydroxy-7a-methyl-1-oxo-octahydro-1H-inden-4-yl]prop-2-enoyl-CoA <=> 5-hydroxy-3-[(3aS,4S,5R,7aS)-7a-methyl-1,5-dioxo-octahydro-1H-inden-4-yl]propanoyl-CoA + an oxidized electron acceptor  (intracellular)

211. ammonia:acceptor oxidoreductase, EC 1.7.99.1
   AH2 + hydroxylamine <=> NH4(+) + H2O + an oxidized electron acceptor  (intracellular)
   Genes: MetaCyc_GH96_2973_MONOMER

212. MNXR62000_i
   pyruvate + AH2 <=> (S)-lactate + an oxidized electron acceptor  (intracellular)

213. MNXR24226_i
   H(+) + NH4(+) <=> NH4(+)  (intracellular)

214. MNXR62931_i, EC 1.4.3.19
   H(+) + 2-iminoacetate + H2O <=> NH4(+) + glyoxylate  (intracellular)

215. MNXR22522_i
   2 H2O + acetyl-CoA(4-) <=> 5 H(+) + CoA + glyoxylate  (intracellular)

216. MNXR55115_i, EC 3.5.1.6
   H(+) + H(+) + 3-ureido-isobutyrate + H2O <=> CO(2) + NH4(+) + (R)-3-aminoisobutyric acid zwitterion  (intracellular)
   Genes: MetaCyc_GH96_3215_MONOMER

217. 2-Oxoglutarate carboxy-lyase, EC 4.1.1.71
   H(+) + 2-oxoglutarate <=> CO(2) + 4-oxobutanoate  (intracellular)
   Genes: MetaCyc_GH96_2413_MONOMER

218. MNXR63219_i
   H(+) + a 2(R)-hydroperoxy fatty acid <=> CO(2) + H2O + fatty aldehyde  (intracellular)

219. MNXR64144_i, EC 1.2.1.-
   H2O + fatty aldehyde + NAD(+) <=> 2 H(+) + NADH(2-) + a 2,3,4-saturated fatty acid  (intracellular)

220. MNXR61858_i, EC 6.2.1.3
   diphosphate(3-) + AMP + a 2,3,4-saturated fatty acyl CoA <=> CoA + ATP + a 2,3,4-saturated fatty acid  (intracellular)
   Genes: MetaCyc_GH96_9_MONOMER or MetaCyc_GH96_1481_MONOMER or MetaCyc_GH96_3019_MONOMER or MetaCyc_GH96_3860_MONOMER

221. L-Histidinol:NAD+ oxidoreductase, EC 1.1.1.23
   3 H(+) + 2 NADH(2-) + L-histidine zwitterion <=> L-histidinol(1+) + H2O + 2 NAD(+)  (intracellular)
   Genes: hisD [BVU_2362] or MetaCyc_GH96_2357_MONOMER

222. Hydrogen:NAD+ oxidoreductase, EC 1.12.1.2, 1.8.1.15
   H(+) + NADH(2-) <=> NAD(+) + H2  (intracellular)
   Genes: MetaCyc_GH96_346_MONOMER

223. R09094
   H(+) + formate <=> CO(2) + H2  (intracellular)
   Genes: MetaCyc_GH96_1754_MONOMER

224. MNXR37414_i, EC 2.3.1.47
   H(+) + a pimelyl-[acp] + L-alanine zwitterion <=> 8-amino-7-oxononanoic acid zwitterion + CO(2) + holo-[acyl-carrier protein]  (intracellular)
   Genes: MetaCyc_GH96_3158_MONOMER or MetaCyc_GH96_2773_MONOMER

225. MNXR38007_i, EC 2.3.1.51
   1-palmitoyl-sn-glycerol 3-phosphate + a palmitoyl-[acp] <=> dipalmitoyl phosphatidate + holo-[acyl-carrier protein]  (intracellular)

226. MNXR36778_i, EC 2.3.1.179
   a 3-oxo-cis-vaccenoyl-[acp] + CO(2) + holo-[acyl-carrier protein] <=> a palmitoleoyl-[acp] + a malonyl-[acp]  (intracellular)

227. MNXR37884_i, EC 2.3.1.41
   CO(2) + a 3-oxo-myristoyl-[acp] + holo-[acyl-carrier protein] <=> a dodecanoyl-[acp] + a malonyl-[acp]  (intracellular)

228. MNXR47463_i, EC 2.3.1.41
   CO(2) + an acetoacetyl-[acp] + holo-[acyl-carrier protein] <=> acetyl-[acyl-carrier protein] + a malonyl-[acp]  (intracellular)
   Genes: MetaCyc_GH96_1010_MONOMER or MetaCyc_GH96_1016_MONOMER or MetaCyc_GH96_1018_MONOMER or MetaCyc_GH96_1019_MONOMER or MetaCyc_GH96_1047_MONOMER or MetaCyc_GH96_2713_MONOMER

229. MNXR62017_i, EC 2.3.1.39
   H(+) + holo-[acyl-carrier protein] + malonyl-CoA <=> CoA + a malonyl-[acp]  (intracellular)
   Genes: MetaCyc_GH96_3979_MONOMER or MetaCyc_GH96_2713_MONOMER

230. RXN3O-1803
   a palmitoyl-[acp] + a malonyl-[acp] <=> a 3-oxo-stearoyl-[acp] + CO(2) + holo-[acyl-carrier protein]  (intracellular)

231. MNXR38093_i, EC 2.3.1.191
   H(+) + UDP-2,3-bis(3-hydroxytetradecanoyl)-D-glucosamine(2-) + holo-[acyl-carrier protein] <=> UDP-3-O-[(3R)-3-hydroxytetradecanoyl]-D-glucosamine(1-) + an (3R)-3-hydroxymyristoyl-[acp]  (intracellular)
   Genes: MetaCyc_GH96_97_MONOMER

232. MNXR23879_i, EC 4.2.1.59
   H2O + a trans tetradec-2-enoyl-[acp] <=> an (3R)-3-hydroxymyristoyl-[acp]  (intracellular)
   Genes: MetaCyc_GH96_98_MONOMER or MetaCyc_GH96_1014_MONOMER or MetaCyc_GH96_1024_MONOMER

233. RXN3O-5304
   a stearoyl-[acp] + CoA <=> stearoyl-CoA(4-) + holo-[acyl-carrier protein]  (intracellular)
   Genes: MetaCyc_GH96_2713_MONOMER

234. MNXR37887_i, EC 3.1.2.14
   H2O + a palmitoyl-[acp] <=> H(+) + palmitate + holo-[acyl-carrier protein]  (intracellular)

235. MNXR63775_i, EC 3.1.2.14
   H2O + a stearoyl-[acp] <=> H(+) + stearate + holo-[acyl-carrier protein]  (intracellular)

236. MNXR63989_i, EC 2.3.1.181
   an octanoyl-[acp] + lipoylprotein <=> a [lipoyl-carrier protein] N6-octanoyl-L-lysine + holo-[acyl-carrier protein]  (intracellular)
   Genes: MetaCyc_GH96_3018_MONOMER

237. MNXR63877_i
   ATP + octanoate + lipoylprotein <=> diphosphate(3-) + AMP + a [lipoyl-carrier protein] N6-octanoyl-L-lysine  (intracellular)

238. MNXR63990_i, EC 2.8.1.8
   2 5'-deoxyadenosine + 2 L-methionine zwitterion + a [lipoyl-carrier protein] N6-lipoyl-L-lysine <=> 2 S-adenosyl-L-methionine + a [lipoyl-carrier protein] N6-octanoyl-L-lysine + 2 hydrogen sulfide  (intracellular)
   Genes: MetaCyc_GH96_1987_MONOMER

239. S-adenosyl-L-methionine:tRNA 5-methylaminomethyl-2-thiouridine methyltransferase, EC 2.1.1.61
   H(+) + S-adenosyl-L-homocysteine + tRNA containing 5-methylaminomethyl-2-thiouridylate <=> S-adenosyl-L-methionine + a tRNA containing 5-aminomethyl-2-thiouridine  (intracellular)
   Genes: MetaCyc_GH96_402_MONOMER

240. MNXR49040_i, EC 2.8.1.6
   H(+) + biotin + 2 5'-deoxyadenosine + 2 L-methionine zwitterion + an unsulfurated sulfur acceptor <=> dethiobiotin(1-) + 2 S-adenosyl-L-methionine + S-sulfanyl-[acceptor]  (intracellular)
   Genes: MetaCyc_GH96_347_MONOMER

241. MNXR49860_i, EC 2.8.1.-
   H(+) + S-adenosyl-L-homocysteine + 5'-deoxyadenosine + L-methionine zwitterion + an unsulfurated sulfur acceptor + 2-methylthio-N-6-isopentyl adenosine-37 tRNA <=> 2 S-adenosyl-L-methionine + N-6-isopentyl adenosine-37 tRNA + S-sulfanyl-[acceptor]  (intracellular)
   Genes: MetaCyc_GH96_1162_MONOMER

242. MNXR57541_i, EC 2.1.1.221
   H(+) + S-adenosyl-L-homocysteine + N1-methylguanine9 in tRNA <=> guanine9 in tRNA + S-adenosyl-L-methionine  (intracellular)
   Genes: MetaCyc_GH96_3299_MONOMER

243. MNXR57540_i, EC 2.1.1.228
   H(+) + S-adenosyl-L-homocysteine + N1-methylguanine37 in tRNA <=> guanine37 in tRNA + S-adenosyl-L-methionine  (intracellular)
   Genes: MetaCyc_GH96_3299_MONOMER

244. MNXR24845_i, EC 2.1.1.33
   S-adenosyl-L-homocysteine + N7-methylguanine46 in tRNA <=> guanine46 in tRNA + S-adenosyl-L-methionine  (intracellular)
   Genes: MetaCyc_GH96_266_MONOMER

245. MNXR49698_i, EC 2.1.1.-
   S-adenosyl-L-homocysteine + a methylated methyl acceptor <=> S-adenosyl-L-methionine + a demethylated methyl acceptor  (intracellular)

246. MNXR37816_i, EC 2.1.1.131
   H(+) + S-adenosyl-L-methionine + cobalt-precorrin-3 <=> S-adenosyl-L-homocysteine + cobalt-precorrin-4  (intracellular)
   Genes: MetaCyc_GH96_3075_MONOMER

247. MNXR37817_i, EC 2.1.1.133
   S-adenosyl-L-homocysteine + cobalt-precorrin-5A <=> S-adenosyl-L-methionine + cobalt-precorrin-4  (intracellular)
   Genes: MetaCyc_GH96_3073_MONOMER

248. MNXR36765_i, EC 2.1.1.131
   2 H(+) + precorrin-4(8-) + S-adenosyl-L-homocysteine <=> S-adenosyl-L-methionine + precorrin-3B  (intracellular)
   Genes: MetaCyc_GH96_3075_MONOMER

249. MNXR37261_i, EC 1.14.13.83
   H2O + NAD(+) + precorrin-3B <=> H(+) + NADH(2-) + precorrin-3A(7-) + dioxygen  (intracellular)

250. L-iditol:NAD+ 2-oxidoreductase, EC 1.1.1.14
   H(+) + NADH(2-) + L-sorbopyranose <=> L-iditol + NAD(+)  (intracellular)
   Genes: MetaCyc_GH96_222_MONOMER

251. MNXR21907_i, EC 1.1.1.14
   H(+) + NADH(2-) + keto-D-fructose <=> D-glucitol + NAD(+)  (intracellular)
   Genes: MetaCyc_GH96_222_MONOMER

252. (S)-Propane-1,2-diol:NAD+ oxidoreductase, EC 1.1.1.77
   H(+) + NADH(2-) + (S)-lactaldehyde <=> (S)-propane-1,2-diol + NAD(+)  (intracellular)
   Genes: MetaCyc_GH96_1248_MONOMER

253. MNXR4977_i, EC 1.1.1.58
   H(+) + NADH(2-) + D-tagaturonate <=> D-altronate + NAD(+)  (intracellular)
   Genes: MetaCyc_GH96_3067_MONOMER

254. MNXR61938_i, EC 6.5.1.2
   DNA + NAD(+) + (deoxynucleotides)(m) <=> AMP + beta-nicotinamide D-ribonucleotide + (deoxynucleotides)(m)  (intracellular)
   Genes: MetaCyc_GH96_3298_MONOMER

255. MNXR61937_i, EC 6.5.1.1
   diphosphate(3-) + AMP + deoxyribonucleotide <=> deoxyribonucleotide + ATP + (deoxynucleotides)(m)  (intracellular)
   Genes: MetaCyc_GH96_3298_MONOMER

256. RXN66-479
   phytenal: C20H38O + NAD(+) + H2O <=> phytenate: C20H37O2 + NADH(2-) + 2 H(+)  (intracellular)

257. MNXR22349_i
   NADH(2-) + H2O <=> (6R)-6beta-hydroxy-1,4,5,6-tetrahydronicotinamide adenine dinucleotide  (intracellular)

258. MNXR22348_i
   NADH(2-) + H2O <=> (6S)-6beta-hydroxy-1,4,5,6-tetrahydronicotinamide adenine dinucleotide  (intracellular)

259. MNXR62675_i, EC 1.2.1.-
   H(+) + NADH(2-) + propanoyl-CoA <=> CoA + NAD(+) + propanal  (intracellular)

260. MNXR64148_i, EC 1.2.1.-
   H2O + fatty aldehyde + NAD(+) <=> 2 H(+) + NADH(2-) + a straight chain 2,3,4-saturated fatty acid  (intracellular)

261. MNXR64149_i, EC 6.2.1.-
   diphosphate(3-) + AMP + a straight chain 2,3,4-saturated fatty acyl CoA <=> CoA + ATP + a straight chain 2,3,4-saturated fatty acid  (intracellular)
   Genes: MetaCyc_GH96_9_MONOMER or MetaCyc_GH96_1481_MONOMER or MetaCyc_GH96_3019_MONOMER or MetaCyc_GH96_3860_MONOMER

262. MNXR22345_i, EC 1.1.1.35
   H(+) + NADH(2-) + 3-[(3aS,4S,5R,7aS)-5-hydroxy-7a-methyl-1-oxo-octahydro-1H-inden-4-yl]-3-oxopropanoyl-CoA <=> NAD(+) + 3-[(3aS,4S,5R,7aS)-5-hydroxy-7a-methyl-1-oxo-octahydro-1H-inden-4-yl]-3-hydroxypropanoyl-CoA  (intracellular)

263. MNXR22344_i, EC 4.2.1.-
   H2O + (2E)-3-[(3aS,4S,5R,7aS)-5-hydroxy-7a-methyl-1-oxo-octahydro-1H-inden-4-yl]prop-2-enoyl-CoA <=> 3-[(3aS,4S,5R,7aS)-5-hydroxy-7a-methyl-1-oxo-octahydro-1H-inden-4-yl]-3-hydroxypropanoyl-CoA  (intracellular)

264. MNXR23954_i, EC 1.3.1.9
   H(+) + NADH(2-) + a trans hexadecenoyl-[acp] <=> a palmitoyl-[acp] + NAD(+)  (intracellular)

265. MNXR23883_i, EC 1.3.1.39
   H(+) + NADPH + a trans hexadecenoyl-[acp] <=> a palmitoyl-[acp] + NADP(+)  (intracellular)
   Genes: MetaCyc_GH96_2713_MONOMER

266. MNXR5632_i, EC 1.1.1.-, 1.1.1.42
   H(+) + oxalatosuccinate(3-) + NADPH <=> D-threo-isocitrate(3-) + NADP(+)  (intracellular)
   Genes: MetaCyc_GH96_1957_MONOMER

267. MNXR3069_i, EC 1.1.1.42
   D-threo-isocitrate(3-) + NADP(+) <=> CO(2) + 2-oxoglutarate + NADPH  (intracellular)
   Genes: MetaCyc_GH96_1957_MONOMER

268. MNXR3068_i, EC 1.1.1.286, 1.1.1.41
   D-threo-isocitrate(3-) + NAD(+) <=> NADH(2-) + CO(2) + 2-oxoglutarate  (intracellular)
   Genes: MetaCyc_GH96_1957_MONOMER

269. L-glutamate:ferredoxin oxidoreductase (deaminating), EC 1.4.7.1
   3 H(+) + NH4(+) + 2 reduced ferredoxin + 2-oxoglutarate <=> 2 oxidized ferredoxin + H2O + L-glutamate  (intracellular)
   Genes: MetaCyc_GH96_3630_MONOMER or MetaCyc_GH96_3997_MONOMER or MetaCyc_GH96_3998_MONOMER

270. 3-(indol-3-yl)pyruvate:ferredoxin oxidoreductase (decarboxylating,CoA-indole-acetylating), EC 1.2.7.8
   CO(2) + reduced ferredoxin + indol-3-ylacetyl-CoA(4-) <=> CoA + oxidized ferredoxin + 3-(indol-3-yl)pyruvate  (intracellular)
   Genes: MetaCyc_GH96_2269_MONOMER

271. MNXR37935_i, EC 6.3.2.17
   a 5,10-methylene-tetrahydrofolate + ATP + L-glutamate <=> a 5,10-methylene-tetrahydrofolate + ADP + phosphate  (intracellular)
   Genes: MetaCyc_GH96_2323_MONOMER

272. MNXR37110_i, EC 6.3.2.17
   ATP + an N10-formyl-tetrahydrofolate + L-glutamate <=> ADP + an N10-formyl-tetrahydrofolate + phosphate  (intracellular)
   Genes: MetaCyc_GH96_2323_MONOMER

273. MNXR22733_i, EC 3.5.4.9
   5,10-methenyl-tetrahydropteroyl-[γ-Glu](n) + H2O <=> an N10-formyl-tetrahydrofolate  (intracellular)
   Genes: MetaCyc_GH96_336_MONOMER

274. MNXR22734_i, EC 6.3.4.3
   ADP + an N10-formyl-tetrahydrofolate + phosphate <=> a tetrahydrofolate-glutamate + ATP + formate  (intracellular)
   Genes: MetaCyc_GH96_3008_MONOMER

275. glycinamide ribonucleotide transformylase, EC 2.1.2.-
   H(+) + N(2)-formyl-N(1)-(5-phospho-D-ribosyl)glycinamide(2-) + ADP + phosphate <=> ATP + formate + N(1)-(5-phospho-D-ribosyl)glycinamide(1-)  (intracellular)
   Genes: MetaCyc_GH96_1049_MONOMER or MetaCyc_GH96_2762_MONOMER

276. MNXR37108_i, EC 6.3.2.17
   a tetrahydrofolate-glutamate + ATP + L-glutamate <=> a tetrahydrofolate-glutamate + ADP + phosphate  (intracellular)
   Genes: MetaCyc_GH96_2323_MONOMER

277. MNXR63614_i, EC 6.3.5.11
   2 H2O + 2 ATP + 2 L-glutamine zwitterion + cobyrinate <=> 3 H(+) + 2 ADP + 2 L-glutamate + 2 phosphate + cob(II)yrinic acid a,c diamide(4-)  (intracellular)
   Genes: MetaCyc_GH96_3105_MONOMER

278. MNXR62101_i, EC 1.16.8.1
   3 H(+) + flavin mononucleotide + 2 cob(I)yrinate a,c-diamide <=> FMNH2 + 2 cob(II)yrinic acid a,c diamide(4-)  (intracellular)
   Genes: MetaCyc_GH96_3209_MONOMER

279. MNXR23444_i, EC 1.14.99.40
   H(+) + NADH(2-) + FMNH2 + dioxygen <=> 5,6-dimethylbenzimidazole + D-erythrose 4-phosphate(2-) + unknown + NAD(+)  (intracellular)
   Genes: MetaCyc_GH96_2530_MONOMER

280. MNXR23953_i, EC 1.3.1.9
   H(+) + NADH(2-) + a trans tetradec-2-enoyl-[acp] <=> a myristoyl-[acp] + NAD(+)  (intracellular)

281. MNXR23880_i, EC 1.3.1.39
   H(+) + NADPH + a trans tetradec-2-enoyl-[acp] <=> NADP(+) + a myristoyl-[acp]  (intracellular)
   Genes: MetaCyc_GH96_2713_MONOMER

282. RXN3O-5293
   a stearoyl-[acp] + NADP(+) <=> a trans-octadec-2-enoyl-[acp] + NADPH + H(+)  (intracellular)
   Genes: MetaCyc_GH96_2713_MONOMER

283. MNXR23934_i, EC 1.3.1.9
   H(+) + NADH(2-) + a trans-octadec-2-enoyl-[acp] <=> a stearoyl-[acp] + NAD(+)  (intracellular)

284. MNXR23952_i, EC 1.3.1.9
   H(+) + NADH(2-) + a trans dodec-2-enoyl-[acp] <=> a dodecanoyl-[acp] + NAD(+)  (intracellular)

285. MNXR63796_i, EC 2.3.1.41
   H(+) + a dodecanoyl-[acp] + malonyl-CoA <=> CoA + CO(2) + a 3-oxo-myristoyl-[acp]  (intracellular)
   Genes: MetaCyc_GH96_451_MONOMER or MetaCyc_GH96_2713_MONOMER

286. MNXR22886_i, EC 4.1.1.72
   H(+) + 3-methyl-2-oxobutanoate <=> CO(2) + isobutyraldehyde  (intracellular)
   Genes: MetaCyc_GH96_2550_MONOMER

287. MNXR22890_i, EC 1.1.1.1
   H(+) + NADH(2-) + isobutyraldehyde <=> isobutanol + NAD(+)  (intracellular)
   Genes: MetaCyc_GH96_200_MONOMER or MetaCyc_GH96_757_MONOMER

288. MNXR23950_i, EC 1.3.1.9
   H(+) + NADH(2-) + a trans oct-2-enoyl-[acp] <=> an octanoyl-[acp] + NAD(+)  (intracellular)

289. MNXR23949_i, EC 1.3.1.9
   H(+) + NADH(2-) + a trans hex-2-enoyl-[acp] <=> a hexanoyl-[acp] + NAD(+)  (intracellular)

290. MNXR63793_i, EC 2.3.1.41
   H(+) + a hexanoyl-[acp] + malonyl-CoA <=> CoA + CO(2) + a 3-oxo-octanoyl-[acp]  (intracellular)
   Genes: MetaCyc_GH96_451_MONOMER or MetaCyc_GH96_2713_MONOMER

291. MNXR63862_i, EC 4.1.1.41
   H(+) + (R)-methylmalonyl-CoA <=> CO(2) + propanoyl-CoA  (intracellular)
   Genes: MetaCyc_GH96_1462_MONOMER or MetaCyc_GH96_2486_MONOMER or MetaCyc_GH96_3094_MONOMER